glucosinolate biosynthesis from phenylalanine in an organism or community that the file does not name
Subsystem of C_acetobutylicum (DriesClose/Validation-PaRMMoSaHN), a genome-scale metabolic model of an organism or community that the file does not name. It holds 7 reactions and 5 genes.

1. L-Cysteine hydrogen-sulfide-lyase (deaminating; pyruvate-forming) (rxn00566_c0), EC 4.4.1.1, 4.2.1.15
   H2O + L-Cysteine -> H+ + Pyruvate + NH3 + H2S  (cytosol)
   Genes: BCPNCO_00570 or BCPNCO_02180 or BCPNCO_02185 or BCPNCO_04915 or BCPNCO_14250
   KEGG R00782; MetaNetX MNXR96994

2. L-Cystine L-Cysteine-lyase (deaminating) (rxn01735_c0), EC 4.4.1.1, 4.2.1.15
   H2O + L-Cystine <-> Pyruvate + NH3 + Thiocysteine  (cytosol)
   Genes: BCPNCO_00570 or BCPNCO_02180 or BCPNCO_02185 or BCPNCO_04915 or BCPNCO_14250
   KEGG R02408; MetaNetX MNXR96943

3. Cystathionine L-homocysteine-lyase (deaminating) (rxn00950_c0), EC 4.4.1.13, 4.4.1.6, 4.4.1.8
   H2O + Cystathionine -> Pyruvate + NH3 + Homocysteine  (cytosol)
   Genes: BCPNCO_02180 or BCPNCO_02185 or BCPNCO_04915

4. Selenocystathionine L-homocysteine-lyase (deaminating) (rxn03379_c0), EC 4.4.1.13, 4.4.1.6, 4.4.1.8
   H2O + Selenocystathionine -> Pyruvate + NH3 + Selenohomocysteine  (cytosol)
   Genes: BCPNCO_02180 or BCPNCO_02185 or BCPNCO_04915
   KEGG R04941; MetaNetX MNXR104316

5. S-Alkyl-L-cysteine alkylthiol-lyase (deaminating) (rxn06282_c0), EC 4.4.1.13, 4.4.1.6, 4.4.1.8
   H2O + H+ + S-Alkyl-L-cysteine -> Pyruvate + NH3 + Alkyl thiol  (cytosol)
   Genes: BCPNCO_02180 or BCPNCO_02185 or BCPNCO_04915
   KEGG R02953; MetaNetX MNXR107849

6. RS-CH2-CH(NH3+)COO- thiol-lyase (deaminating) (rxn06404_c0), EC 4.4.1.13, 4.4.1.6, 4.4.1.8
   H2O + H+ + S-Aryl-L-cysteine -> Pyruvate + NH3 + RSH  (cytosol)
   Genes: BCPNCO_02180 or BCPNCO_02185 or BCPNCO_04915
   KEGG R03528; MetaNetX MNXR108231

7. L-cystathionine L-homocysteine-lyase (deaminating; pyruvate-forming) (rxn15166_c0), EC 4.4.1.13, 4.4.1.6, 4.4.1.8
   H2O + (2R)-2-azaniumyl-4-{[(2R)-2-azaniumyl-2-carboxylatoethyl]sulfanyl}butanoate -> Pyruvate + NH3 + Homocysteine  (cytosol)
   Genes: BCPNCO_02180 or BCPNCO_02185 or BCPNCO_04915